Calvin-Benson-Bassham cycle in an organism or community that the file does not name
Subsystem of Generated from the BioCyc Pathway/Genome Database Methylococcus capsulatus Bath (xinlia/BuildGEM), a genome-scale metabolic model of an organism or community that the file does not name. It holds 5 reactions and 8 genes.
The model file names no subsystems; reactions are grouped by the subsystem or pathway that their identifiers have in BiGG, VMH, KEGG or MetaCyc, so a group may be only a fragment of its pathway.

reaction | equation | compartment | EC | gene rule | PMID
D-Ribose-5-phosphate ketol-isomerase | D-ribose 5-phosphate ⇌ D-ribulose 5-phosphate | CCO-CYTOSOL | 5.3.1.6 | MCA0355 or MCA0043 | -
D-Ribulose-5-phosphate 3-epimerase | D-ribulose 5-phosphate ⇌ D-xylulose 5-phosphate | CCO-CYTOSOL | 5.1.3.1 | MCA2582 | -
ATP:D-ribulose-5-phosphate 1-phosphotransferase | D-ribulose 5-phosphate + ATP → H+ + D-ribulose-1,5-bisphosphate + ADP | CCO-CYTOSOL | 2.7.1.19 | MCA3051 | -
D-Ribulose 1,5-bisphosphate carboxy-lyase (dimerizing) | D-ribulose-1,5-bisphosphate + CO2 + H2O → 2 3-phospho-D-glycerate + 2 H+ | CCO-CYTOSOL | 4.1.1.39 | MCA2744 or MCA2743 | -
Sedoheptulose 1,7-bisphosphate D-glyceraldehyde-3-phosphate-lyase | D-sedoheptulose 1,7-bisphosphate ⇌ glycerone phosphate + D-erythrose 4-phosphate | CCO-CYTOSOL | 4.1.2.13 | MCA3047 or MCA3041 | -

Genes: MCA0355, MCA0043, MCA2582, MCA2744, MCA2743, MCA3047, MCA3041, MCA3051